One subsystem of Gut microbiome atlas model msp_0744, a genome-scale metabolic model of Acidaminococcus sp. CAG:542 (metagenomic species pangenome msp_0744): 7 reactions.
The model file names no subsystems; reactions are grouped by the subsystem or pathway that their identifiers have in BiGG, VMH, KEGG or MetaCyc, so a group may be only a fragment of its pathway.

1. (R)-2-Methyl-3-oxopropanoyl-CoA CoA-carbonylmutase, EC 5.4.99.2
   L-methylmalonyl-CoA <-> Succinyl-CoA  (cytosol)

2. L-Leucine:2-oxoglutarate aminotransferase, EC 2.6.1.42, 2.6.1.6, 2.6.1.67
   2-Oxoglutarate + L-Leucine <-> L-Glutamate + 4MOP  (cytosol)

3. L-Valine:2-oxoglutarate aminotransferase, EC 2.6.1.42, 2.6.1.6
   2-Oxoglutarate + L-Valine <-> L-Glutamate + 3-Methyl-2-oxobutanoate  (cytosol)

4. L-Isoleucine:2-oxoglutarate aminotransferase, EC 2.6.1.42
   2-Oxoglutarate + L-Isoleucine <-> L-Glutamate + 3MOP  (cytosol)

5. Propanoyl-CoA:carbon-dioxide ligase (ADP-forming), EC 6.4.1.3
   ATP + Propionyl-CoA + H2CO3 -> ADP + Phosphate + H+ + D-methylmalonyl-CoA  (cytosol)

6. (S)-Methylmalonate semialdehyde:NAD+ oxidoreductase, EC 1.2.1.3
   H2O + NAD + 3-Oxo-2-methylpropanoate -> NADH + 2 H+ + Methylmalonate  (cytosol)

7. 3-Methylbutanoyl-CoA:(acceptor) 2,3-oxidoreductase, EC 1.3.99.3, 1.3.99.10
   FADH2 + Dimethylacryloyl-CoA -> FAD + Isovaleryl-CoA  (cytosol)

Subsystem: Valine, leucine and isoleucine degradation